Cardiolipin Biosynthesis CL(16:1(9Z)/15:0cycw5/14:0/16:1(9Z)) (SMP0671213)

Organism: Escherichia coli (strain B / REL606)
Category: Metabolite Pathway / Metabolic
Propagated by homology from SMP0641455

Description:
Phospholipids are membrane components in E. coli. The major phospholipids of E. coli are phosphatidylethanolamine, phosphatidylglycerol, and cardiolipin. All phospholipids contain sn-glycerol-3-phosphate esterified with fatty acids at the sn-1 and sn-2 positions. The reaction starts from a glycerone phosphate (dihydroxyacetone phosphate) produced in glycolysis. The glycerone phosphate is transformed into an sn-glycerol 3-phosphate (glycerol 3 phosphate) by NADPH-driven glycerol-3-phosphate dehydrogenase. sn-Glycerol 3-phosphate is transformed to a 1-acyl-sn-glycerol 3-phosphate (lysophosphatidic acid). This can be achieved by an sn-glycerol-3-phosphate acyltransferase that interacts either with a long-chain acyl-CoA or with an acyl-[acp]. The 1-acyl-sn-glycerol 3-phosphate is transformed into a 1,2-diacyl-sn-glycerol 3-phosphate (phosphatidic acid) through a 1-acylglycerol-3-phosphate O-acyltransferase. This compound is then converted into a CPD-diacylglycerol through a CTP phosphatidate cytididyltransferase. CPD-diacylglycerol can be transformed either into an L-1-phosphatidylserine or an L-1-phosphatidylglycerol-phosphate through a phosphatidylserine synthase or a phosphatidylglycerophosphate synthase, respectively. The L-1-phosphatidylserine transforms into L-1-phosphatidylethanolamine through a phosphatidylserine decarboxylase. On the other hand, L-1-phosphatidylglycerol-phosphate gets transformed into an L-1-phosphatidyl-glycerol through a phosphatidylglycerophosphatase. These 2 products combine to produce a cardiolipin and an ethanolamine. The L-1 phosphatidyl-glycerol can also interact with cardiolipin synthase resulting in a glycerol and a cardiolipin.